SRR9206142.asm1 (Gibbons-Lab/2021_microbiome_course_data): Threonine and Lysine Metabolism
Organism: an organism or community that the file does not name
17 reactions and 23 genes.
The model file names no subsystems; reactions are grouped by the subsystem or pathway that their identifiers have in BiGG, VMH, KEGG or MetaCyc, so a group may be only a fragment of its pathway.

1. Aminopropanol dehydrogenase reversible (APPLDHr), EC 1.1.1.75, 2.3.1.37
   Aminoacetone + H+ + NADH ⇌ 1-Aminopropan-2-ol + NAD+  (cytosol)
   Rhea 16517, 16518; KEGG R03759; MetaNetX MNXR95894

2. Aspartate kinase (ASPK), EC 2.7.2.4
   L-Aspartate + ATP ⇌ 4-Phospho-L-aspartate + ADP  (cytosol)
   Genes: k141_1559_22 or k141_1835_42
   Rhea 23776, 23777; KEGG R00480; MetaNetX MNXR96085

3. Aspartate-semialdehyde dehydrogenase (ASAD), EC 1.2.1.11
   L-Aspartate 4-semialdehyde + NADP+ + Phosphate ⇌ 4-Phospho-L-aspartate + H+ + NADPH  (cytosol)
   Genes: k141_1664_56
   Rhea 24284, 24285; KEGG R02291; MetaNetX MNXR96039

4. L-allo-threonine dehydrogenase (ATHRDHr), EC 1.1.1.381
   L-Allo-threonine + NADP+ ⇌ L-2-Amino-3-oxobutanoate + H+ + NADPH  (cytosol)
   Genes: k141_2119_77
   Rhea 30055, 30056; KEGG R10851; MetaNetX MNXR96121

5. Homoserine dehydrogenase (NADPH) (HSDy), EC 1.1.1.3
   L-Homoserine + NADP+ ⇌ L-Aspartate 4-semialdehyde + H+ + NADPH  (cytosol)
   Genes: k141_1835_42
   Rhea 15761, 15762; KEGG R01775; MetaNetX MNXR100734

6. Dihydrodipicolinate synthase (DHDPS)
   L-Aspartate 4-semialdehyde + Pyruvate → 2,3-Dihydrodipicolinate + 2 H2O + H+  (cytosol)
   Genes: k141_274_31
   Rhea 14845, 14846; MetaNetX MNXR125801

7. Dihydrodipicolinate reductase (NADPH) (DHDPRy), EC 1.3.1.26
   2,3-Dihydrodipicolinate + H+ + NADPH → NADP+ + 2,3,4,5-Tetrahydrodipicolinate  (cytosol)
   Genes: k141_177_8
   MetaNetX MNXR134418

8. Tetrahydrodipicolinate succinylase (THDPS), EC 2.3.1.117
   H2O + Succinyl-CoA + 2,3,4,5-Tetrahydrodipicolinate → CoA + N-Succinyl-2-L-amino-6-oxoheptanedioate  (cytosol)
   Genes: k141_1559_124 or k141_2284_46
   Rhea 17325, 17326; KEGG R04365; MetaNetX MNXR104806

9. Succinyldiaminopimelate transaminase (SDPTA), EC 2.6.1.17
   2-Oxoglutarate + N-Succinyl-LL-2,6-diaminoheptanedioate ⇌ L-Glutamate + N-Succinyl-2-L-amino-6-oxoheptanedioate  (cytosol)
   Genes: k141_1002_59 or k141_1835_31 or k141_1835_59 or k141_2407_140 or k141_3037_79 or k141_938_106
   Rhea 11960, 11961; KEGG R04475; MetaNetX MNXR104301

10. Phospho-L-threonine phosphatase (periplasmic) (PTHRpp), EC 3.1.3
   H2O + L-Threonine O-3-phosphate → Phosphate + L-Threonine  (periplasm)
   Genes: k141_1664_12
   Rhea 30579, 30580; MetaNetX MNXR103332

11. Succinyl-diaminopimelate desuccinylase (SDPDS), EC 3.5.1.18
   H2O + N-Succinyl-LL-2,6-diaminoheptanedioate → LL-2,6-Diaminoheptanedioate + Succinate  (cytosol)
   Genes: k141_1726_20
   Rhea 22608, 22609; KEGG R02734; MetaNetX MNXR104300

12. Diaminopimelate epimerase (DAPE), EC 5.1.1.7
   LL-2,6-Diaminoheptanedioate ⇌ Meso-2,6-Diaminoheptanedioate  (cytosol)
   Genes: k141_2284_17
   Rhea 15393, 15394; KEGG R02735; MetaNetX MNXR97143

13. Diaminopimelate decarboxylase (DAPDC), EC 4.1.1.20
   Meso-2,6-Diaminoheptanedioate + H+ → CO2 + L-Lysine  (cytosol)
   Genes: k141_1559_21
   Rhea 15101, 15102; KEGG R00451; MetaNetX MNXR97141

14. Lysine decarboxylase (LYSDC), EC 4.1.1.18
   H+ + L-Lysine → 1,5-Diaminopentane + CO2  (cytosol)
   Genes: k141_2347_110
   Rhea 22352, 22353; KEGG R00462; MetaNetX MNXR101256

15. L-allo-Threonine Aldolase (THRA2)
   L-Allo-threonine → Acetaldehyde + Glycine  (cytosol)
   Genes: k141_1207_287 or k141_1819_10

16. Threonine synthase (THRS), EC 4.2.3.1
   H2O + O-Phospho-L-homoserine → Phosphate + L-Threonine  (cytosol)
   Genes: k141_1835_44
   Rhea 10840, 10841; KEGG R01466; MetaNetX MNXR104846

17. Threonine aldolase (THRA), EC 4.1.2.48, 4.1.2.5
   L-Threonine → Acetaldehyde + Glycine  (cytosol)
   Genes: k141_109_20 or k141_1207_287 or k141_1819_10
   Rhea 19625, 19626; KEGG R00751; MetaNetX MNXR104833